AGORA2 Pseudomonas putida HB3267: Exchange/demand reaction
Organism: Pseudomonas putida HB3267
177 reactions and 107 genes.
Reactions are grouped by the subsystem they have in other AGORA2 strains.

1. Demand for ATP, Cytosolic
   ATP + Water => ADP + proton + hydrogenphosphate  (cytoplasm)

2. DNA replication
   => DNA replication  (cytoplasm)
   Genes: B479_RS02425 and B479_RS24175 and B479_RS25060 and B479_RS06905 and B479_RS19215 and unknown gene and B479_RS18345 and unknown gene and B479_RS00245 and B479_RS06150 and B479_RS23570 and B479_RS19220 and unknown genes and B479_RS02940 and B479_RS00240 and B479_RS08445 and B479_RS24190 and (B479_RS24450 or B479_RS18335) and B479_RS18300 and (B479_RS26635 or B479_RS13850) and B479_RS00255 and B479_RS07615

3. Protein biosynthesis
   => Protein biosynthesis  (cytoplasm)
   Genes: B479_RS02740 and B479_RS03580 and B479_RS02875 and B479_RS00605 and B479_RS02785 and (B479_RS15505 or B479_RS05255) and B479_RS02805 and B479_RS00610 and B479_RS23965 and B479_RS02810 and B479_RS04840 and B479_RS02780 and B479_RS06075 and B479_RS03565 and B479_RS03940 and B479_RS02845 and B479_RS23560 and unknown gene and B479_RS17065 and B479_RS02850 and B479_RS02860 and B479_RS02890 and B479_RS02880 and B479_RS02795 and B479_RS05725 and B479_RS02900 and B479_RS02735 and B479_RS22155 and B479_RS10215 and B479_RS02800 and B479_RS02790 and B479_RS07680 and B479_RS02660 and B479_RS02825 and B479_RS02915 and B479_RS28220 and B479_RS27345 and B479_RS02870 and B479_RS02765 and B479_RS05710 and B479_RS23040 and B479_RS02430 and B479_RS10200 and B479_RS19095 and B479_RS10210 and B479_RS02905 and B479_RS15045 and B479_RS05040 and B479_RS25055 and B479_RS02815 and B479_RS05860 and B479_RS25065 and B479_RS07570 and B479_RS03945 and B479_RS22180 and B479_RS02830 and B479_RS20445 and B479_RS02840 and B479_RS02745 and B479_RS20980 and B479_RS05050 and unknown gene and B479_RS10225 and B479_RS06160 and B479_RS23980 and B479_RS02855 and B479_RS02760 and B479_RS10220 and B479_RS02895 and B479_RS22160 and B479_RS02865 and B479_RS02820 and B479_RS23975 and B479_RS00640 and B479_RS26290 and B479_RS02835 and B479_RS05045

4. RNA transcription
   => RNA transcription  (cytoplasm)
   Genes: B479_RS23060 and unknown gene and B479_RS06830 and B479_RS27340 and B479_RS05720 and unknown gene and B479_RS02755 and B479_RS02910 and B479_RS02455 and B479_RS02420 and B479_RS02750 and unknown gene and B479_RS21270

Boundary reactions, cytoplasm, leaves the system: 4-Hydroxy-benzyl alcohol; 5-deoxyribose; 5-Methylthio-D-ribose; S-Adenosyl-4-methylthio-2-oxobutanoate; Sodium; Biotin; 5-Deoxyadenosine; Ubiquinol-8; [ThiS protein].

Boundary reactions, extracellular, both ways: 1,5-Diaminopentane; 2-Hydroxyphenylacetate; 4-Aminobutanoate; 4-Amino-5-hydroxymethyl-2-methylpyrimidine; 4-hydroxyphenylacetate; 5-Fluorouracil; 7-Aminoclonazepam; Malonate; L-cysteate(1-); Acetate; Acetoacetate; N-acetyl-D-glucosamine; Adenine; Adenosylcobalamin; 2-Oxoglutarate; D-alanine; L-alanine; L-alanyl-L-aspartate; L-alanyl-L-glutamine; L-alanyl-L-glutamate; L-alanylglycine; L-alanyl-L-histidine; L-alanyl-L-leucine; L-alanyl-L-threonine; Allantoin; 7-Amino Nitrozepam; Arbutin; L-arginine; L-asparagine; arsenite; arsenate; L-aspartate; (R)-3-hydroxybutyrate; Biotin; Butyrate; butanesulfonate; benzoate; Benzamide; calcium(2+); Cob(I)alamin; Cob(II)alamin; Cadmium; L-cysteinylglycine; Chloramphenicol; Choline; Citrate; Chloride; Carbon dioxide; Co2+; cytosine; Cu2+; Clonazepam; 5,6-Dihydro-5-fluorouracil; 2-deoxy-D-ribose; Ethanolamine; ethanesulfonate; 5-Fluorocytosine; Fe2+; Fe3+; D-Fructose; Fumarate; D-Galactarate; galactitol; D-Glucosamine; glycolaldehyde; D-glucose; D-gluconate; D-glucarate(2-); L-glutamate; Glycine; Glycyl-L-asparagine; Glycyl-L-aspartate; glycine betaine; Glycerol; Glycerol 3-phosphate; Gly-Cys; Glycyl-L-glutamine; Glycyl-L-glutamate; Glycylleucine; Glycyl-L-methionine; Glycylphenylalanine; Glycylproline; Glycyl-L-tyrosine; proton; Water; Hexadecanoate (n-C16:0); hexanesulfonate; Hg2+; L-histidine; Hypoxanthine; L-isoleucine; Isethionic acid; Isovalerate, 3-Methylbutanoate; potassium; D-lactate; L-lactate; L-leucine; L-lysine; L-malate; Maltose; D-Mannose; methanol; D-Methionine; L-methionine; L-methionyl-L-alanine; L-methionine-R-sulfoxide; L-Methionine Sulfoxide; magnesium; Mn2+; D-Mannitol; 3-(n-Morpholino)Propanesulfonic Acid; Menaquinone 8; methanesulfonate; Sodium; Nitrosochloramphenicol; Ammonium; NMN; Nitrite; Nitrate; Nitrazepam, Benzalin, Neozepam; O2; octadecanoate (n-C18:0); Ornithine; oxalate(2-); Lead; L-phenylalanine; Protoheme; keto-phenylpyruvate; hydrogenphosphate; Pimelate; (R)-Pantothenate; Propionate; Diphosphate; L-proline; Putrescine; Pyruvate; Ubiquinone-8; D-ribose; Riboflavin; Salicin; D-glucitol; D-serine; L-serine; sulfate; Spermidine; Succinate; Sucrose; sulfoacetate; Taurine; Thiamin.

Boundary reactions, extracellular, both ways: Trehalose; L-tryptophan; thiosulfate(2-); tetradecanoate (n-C14:0); L-tyrosine; uracil; Urea; L-valine; Xanthine; Zinc.

Boundary reactions, cytoplasm, both ways: Produced biomass; Peptidoglycan polymer (n-1 subunits); Sulfur; Thiocarboxy-[ThiS protein].